518636.100 (emmamglass/ProbioticsAndWomensHealth): Vitamin B6 metabolism
Organism: [Clostridium] asparagiforme DSM 15981
12 reactions and 13 genes.
The model file names no subsystems; reactions are grouped by the subsystem or pathway that their identifiers have in BiGG, VMH, KEGG or MetaCyc, so a group may be only a fragment of its pathway.
Identifiers like geo:Geob_1162 are KEGG genes, often of other species, which seem to stand in for this genome's matching genes.

1. Pyridoxine:oxygen oxidoreductase (deaminating) (rxn01252_c), EC 1.1.3.12, 1.4.3.5
   Pyridoxol + O2 → Pyridoxal + H2O2  (cytosol)
   Genes: geo:Geob_1162 or elm:ELI_2115 or aui:APT62_02020

2. PYRIDOXINE-4-DEHYDROGENASE-RXN (rxn38275_c), EC 1.1.1.65
   NADP + Pyridoxol ⇌ NADPH + H+ + Pyridoxal  (cytosol)
   Genes: rle:RL3415 or rru:Rru_A1059

3. Rxnbwi-11.D (rxn38691_c), EC 2.7.1.35
   ATP + Pyridoxal ⇌ ADP + Pyridoxal phosphate + H+  (cytosol)
   Genes: cbol:CGC65_16725 or dho:Dia5BBH33_12050

4. Pyridoxamine:oxygen oxidoreductase (deaminating) (rxn01251_c), EC 1.4.3.5
   PM + H2O + O2 → NH3 + H2O2 + Pyridoxal  (cytosol)
   Genes: geo:Geob_1162 or elm:ELI_2115 or aui:APT62_02020

5. NAD-dependent threonine 4-phosphate dehydrogenase (rxn03951_c), EC 1.1.1.262
   4-(Phosphonooxy)-threonine + NAD ⇌ 2-Amino-3-oxo-4-phosphonooxybutyrate + NADH + H+  (cytosol)
   Genes: rhk:Kim5_PC00514 or del:DelCs14_4721 or rhj:HZY79_12550

6. rxn05116 (rxn05116_c)
   H+ + 2-Amino-3-oxo-4-phosphonooxybutyrate → 3-Amino-2-oxopropyl phosphate + CO2  (cytosol)
   Genes: rhk:Kim5_PC00514 or del:DelCs14_4721 or rhj:HZY79_12550

7. O-Phospho-4-hydroxy-L-threonine phospho-lyase (adding water) (rxn03446_c), EC 4.2.3.1
   H2O + 4-(Phosphonooxy)-threonine → 4-Hydroxy-L-threonine + Phosphate  (cytosol)
   Genes: cbol:CGC65_27155 or tpaf:A3L08_04545

8. 2.7.1.35 (Plastidal) (rxn38692_c), EC 2.7.1.-
   ATP + Pyridoxol ⇌ ADP + H+ + Pyridoxine phosphate  (cytosol)
   Genes: cbol:CGC65_16725 or dho:Dia5BBH33_12050

9. 1.4.3.5 (Plastidal) (rxn38693_c)
   Pyridoxine phosphate + O2 → Pyridoxal phosphate + H2O2  (cytosol)
   Genes: geo:Geob_1162 or elm:ELI_2115 or aui:APT62_02020

10. 2.7.1.35 (Plastidal) (rxn38694_c)
   ATP + PM ⇌ ADP + H+ + Pyridoxamine phosphate  (cytosol)
   Genes: cbol:CGC65_16725 or dho:Dia5BBH33_12050

11. 1.4.3.5 (Plastidal) (rxn31960_c)
   Pyridoxamine phosphate + H2O + O2 → NH3 + Pyridoxal phosphate + H2O2  (cytosol)
   Genes: geo:Geob_1162 or elm:ELI_2115 or aui:APT62_02020

12. O-Phospho-4-hydroxy-L-threonine:2-oxoglutarate aminotransferase (rxn03445_c), EC 2.6.1.52
   4-(Phosphonooxy)-threonine + 2-Oxoglutarate ⇌ 2-Oxo-3-hydroxy-4-phosphobutanoate + L-Glutamate  (cytosol)
   Genes: cbol:CGC65_04645

Genes: geo:Geob_1162, elm:ELI_2115, aui:APT62_02020, rhk:Kim5_PC00514, del:DelCs14_4721, rhj:HZY79_12550, cbol:CGC65_27155, tpaf:A3L08_04545, rle:RL3415, rru:Rru_A1059, cbol:CGC65_16725, dho:Dia5BBH33_12050, cbol:CGC65_04645